Path2Models BMID000000140205: Chloroalkane and chloroalkene degradation
Organism: Shewanella sediminis (strain HAW-EB3)
8 reactions and 7 genes.
The model assigns no subsystems; reactions are grouped by the KEGG pathway of their KEGG reaction, so a group may be only a fragment of its pathway. Arrows are two-way because the pipeline did not curate directions.

1. trans-1,3-Dichloropropene chlorohydrolase (MNXR16045_i), EC 3.8.1.5
   H2O + (E)-1,3-dichloropropene <=> H(+) + Cl(-) + 3-chloroprop-2-en-1-ol  (intracellular)
   Genes: Ssed_1511 or Ssed_1777
   KEGG R05367

2. trans-3-Chloro-2-propene-1-ol:NAD+ oxidoreductase (MNXR15972_i), EC 1.1.1.1
   H(+) + NADH(2-) + trans-3-Chloroallyl aldehyde <=> 3-chloroprop-2-en-1-ol + NAD(+)  (intracellular)
   Genes: Ssed_1258 or Ssed_2349 or Ssed_2530 or Ssed_4227
   KEGG R05233

3. cis-3-chloro-2-propene-1-ol:NAD+ oxidoreductase (MNXR15973_i), EC 1.1.1.1
   H(+) + NADH(2-) + cis-3-Chloroallyl aldehyde <=> cis-3-chloroprop-2-en-1-ol + NAD(+)  (intracellular)
   Genes: Ssed_1258 or Ssed_2349 or Ssed_2530 or Ssed_4227
   KEGG R05234

4. cis-1,3-Dichloropropene chlorohydrolase (MNXR16046_i), EC 3.8.1.5
   H2O + (Z)-1,3-dichloropropene <=> H(+) + Cl(-) + cis-3-chloroprop-2-en-1-ol  (intracellular)
   Genes: Ssed_1511 or Ssed_1777
   KEGG R05368

5. 1,2-Dichloroethane halidohydrolase (MNXR9958_i), EC 3.8.1.5
   H2O + 1,2-dichloroethane <=> H(+) + 2-chloroethanol + Cl(-)  (intracellular)
   Genes: Ssed_1511 or Ssed_1777
   KEGG R05284

6. Chloroacetaldehyde:NAD+ oxidoreductase (MNXR16009_i), EC 1.2.1.-, 1.2.1.3
   2 H(+) + NADH(2-) + chloroacetate <=> chloroacetaldehyde + H2O + NAD(+)  (intracellular)
   Genes: Ssed_0269
   KEGG R05286

7. R05237 (MNXR15975_i), EC 1.2.1.3
   H2O + trans-3-Chloroallyl aldehyde <=> 2 H(+) + 3-chloroacrylate  (intracellular)
   Genes: Ssed_0269
   KEGG R05237

8. R05238 (MNXR59811_i), EC 1.2.1.3
   H2O + cis-3-Chloroallyl aldehyde <=> 2 H(+) + cis-3-Chloroacrylic acid  (intracellular)
   Genes: Ssed_0269
   KEGG R05238

Genes: Ssed_1511, Ssed_1777, Ssed_1258, Ssed_2349, Ssed_2530, Ssed_4227, Ssed_0269